Exchange and demand reactions in Roseburia sp. CAG:10041_57
Subsystem of 1897016.0 (lanl/friendlyNets), a genome-scale metabolic model of Roseburia sp. CAG:10041_57. It holds 97 reactions.

Boundary reactions, extracellular space, both ways: Galactose; L-methionine R-oxide; Pb; Xylose; L-alanylglycine; ala-L-Thr-L; ala-L-glu-L; Salicin; Cd2+; Cbl; GLUM; D-Fructose; Glycerol-3-phosphate; L-Glutamate; Na+; H+; Ca2+; Cu2+; D-Mannitol; chromate; Cys-Gly; NH3; Ni2+; Maltose; K+; Gly-Met; Phosphate; L-Methionine; ala-L-asp-L; Sucrose; Melibiose; Dulcose; Gly-Phe; Spermidine; Ferrichrome; D-Methionine; L-Aspartate; N-Acetyl-D-glucosamine; L-Alanine; Gly-Cys; Ursin; Putrescine; Gly-Gln; Riboflavin; Amylotriose; Sorbitol; D-Alanine; D-Mannose; Fe2+; Formate; Gly-Tyr; L-Methionine S-oxide; Hg2+; Ala-Leu; gly-asp-L; D-Glucose; TRHL; gly-pro-L; Sulfate; Maltohexaose; Gly-Leu; BIOT; Vitamin B12; gly-glu-L; Ala-Gln; L-Glutamine; met-L-ala-L; gly-asn-L; Ala-His; Calomide; Ala-Ala; H2O; Mg; fe3; CO2.

Boundary reactions, cytosol, leaves the system: Biomass; glycogen(n-1); S-Adenosyl-4-methylthio-2-oxobutanoate.

Boundary reactions, extracellular space, enters the system: L-Lysine; NADP; Thiamin; Mn2+; Folate; dATP; L-Tryptophan; Adenosine; GSH; TTP; Zn2+; Co2+; CoA; GTP; 8-Amino-7-oxononanoate; Heme; Cl-; 1,2-Diacyl-sn-glycerol dioctadecanoyl.

Boundary reactions, extracellular space, leaves the system: 7-8-Diaminononanoate.